Biosynthesis of cofactors - Cryptomeria japonica (Japanese cedar)
KEGG pathway cjf01240
Organism: Cryptomeria japonica (Japanese cedar) (Eukaryotes > Plants > other Seed plants > Cypress family)
Genes are placed on KEGG's reference pathway by orthology. The organism may not use every step.
Class: Pathway map

## Phylloquinone biosynthesis, chorismate (+ phytyl-PP) => phylloquinol (module M00932, complete in this genome)
1) Chorismate <=> Isochorismate (R01717, EC 5.4.4.2). Catalysed by menaquinone-specific isochorismate synthase: 131065758; isochorismate synthase / 2-succinyl-5-enolpyruvyl-6-hydroxy-3-cyclohexene-1-carboxylate synthase / 2-succinyl-6-hydroxy-2,4-cyclohexadiene-1-carboxylate synthase / o-succinylbenzoate synthase: 131059381.
2) Isochorismate => 2-Succinyl-5-enolpyruvyl-6-hydroxy-3-cyclohexene-1-carboxylate. Isochorismate + 2-Oxoglutarate <=> 2-Succinyl-5-enolpyruvyl-6-hydroxy-3-cyclohexene-1-carboxylate + CO2 (R08165, EC 2.2.1.9). Catalysed by isochorismate synthase / 2-succinyl-5-enolpyruvyl-6-hydroxy-3-cyclohexene-1-carboxylate synthase / 2-succinyl-6-hydroxy-2,4-cyclohexadiene-1-carboxylate synthase / o-succinylbenzoate synthase: 131059381.
3) 2-Succinyl-5-enolpyruvyl-6-hydroxy-3-cyclohexene-1-carboxylate => (1R,6R)-6-Hydroxy-2-succinylcyclohexa-2,4-diene-1-carboxylate. 2-Succinyl-5-enolpyruvyl-6-hydroxy-3-cyclohexene-1-carboxylate <=> (1R,6R)-6-Hydroxy-2-succinylcyclohexa-2,4-diene-1-carboxylate + Pyruvate (R08166, EC 4.2.99.20). Catalysed by isochorismate synthase / 2-succinyl-5-enolpyruvyl-6-hydroxy-3-cyclohexene-1-carboxylate synthase / 2-succinyl-6-hydroxy-2,4-cyclohexadiene-1-carboxylate synthase / o-succinylbenzoate synthase: 131059381.
4) (1R,6R)-6-Hydroxy-2-succinylcyclohexa-2,4-diene-1-carboxylate => 2-Succinylbenzoate. 2-Succinylbenzoate + H2O <=> (1R,6R)-6-Hydroxy-2-succinylcyclohexa-2,4-diene-1-carboxylate (R04031, EC 4.2.1.113). Catalysed by isochorismate synthase / 2-succinyl-5-enolpyruvyl-6-hydroxy-3-cyclohexene-1-carboxylate synthase / 2-succinyl-6-hydroxy-2,4-cyclohexadiene-1-carboxylate synthase / o-succinylbenzoate synthase: 131059381.
5) 2-Succinylbenzoate => 2-Succinylbenzoyl-CoA. ATP + 2-Succinylbenzoate + CoA <=> AMP + Diphosphate + 2-Succinylbenzoyl-CoA (R04030, EC 6.2.1.26). Catalysed by o-succinylbenzoate---CoA ligase: 131041096.
6) 2-Succinylbenzoyl-CoA => 1,4-Dihydroxy-2-naphthoyl-CoA. 2-Succinylbenzoyl-CoA <=> 1,4-Dihydroxy-2-naphthoyl-CoA + H2O (R07263, EC 4.1.3.36). Catalysed by naphthoate synthase: 131078958.
7) 1,4-Dihydroxy-2-naphthoyl-CoA => 1,4-Dihydroxy-2-naphthoate. 1,4-Dihydroxy-2-naphthoyl-CoA + H2O <=> 1,4-Dihydroxy-2-naphthoate + CoA (R07262, EC 3.1.2.28). Catalysed by 1,4-dihydroxy-2-naphthoyl-CoA hydrolase: 131042496, 131044207.
8) 1,4-Dihydroxy-2-naphthoate => 2-Carboxy-1,4-naphthoquinone. Reaction R12254. No gene is listed for this step.
9) 2-Carboxy-1,4-naphthoquinone + Phytyl diphosphate => 2-Phytyl-1,4-naphthoquinone. Phytyl diphosphate + 2-Carboxy-1,4-naphthoquinone <=> 2-Phytyl-1,4-naphthoquinone + Diphosphate + CO2 (R12255, EC 2.5.1.130). Catalysed by 2-carboxy-1,4-naphthoquinone phytyltransferase: 131029753.
10) 2-Phytyl-1,4-naphthoquinone => Demethylphylloquinol. 2-Phytyl-1,4-naphthoquinone + NADPH + H+ <=> Demethylphylloquinol + NADP+ (R11061, EC 1.6.5.12). Catalysed by demethylphylloquinone reductase: 131076973.
11) Demethylphylloquinol => Phylloquinol. Demethylphylloquinol + S-Adenosyl-L-methionine <=> Phylloquinol + S-Adenosyl-L-homocysteine (R04994, EC 2.1.1.329). Catalysed by demethylphylloquinol methyltransferase: 131027232.

## Tetrahydrofolate biosynthesis, GTP => THF (module M00126, complete in this genome)
1) GTP => Formamidopyrimidine nucleoside triphosphate. GTP + H2O <=> Formamidopyrimidine nucleoside triphosphate (R00428, EC 3.5.4.16). Catalysed by GTP cyclohydrolase IA: 131038540.
2) Formamidopyrimidine nucleoside triphosphate => 2,5-Diaminopyrimidine nucleoside triphosphate. Formamidopyrimidine nucleoside triphosphate + H2O <=> 2,5-Diaminopyrimidine nucleoside triphosphate + Formate (R05046, EC 3.5.4.16). Catalysed by GTP cyclohydrolase IA: 131038540.
3) 2,5-Diaminopyrimidine nucleoside triphosphate <=> 2,5-Diamino-6-(5'-triphosphoryl-3',4'-trihydroxy-2'-oxopentyl)-amino-4-oxopyrimidine (R05048, EC 3.5.4.16). Catalysed by GTP cyclohydrolase IA: 131038540.
4) 2,5-Diamino-6-(5'-triphosphoryl-3',4'-trihydroxy-2'-oxopentyl)-amino-4-oxopyrimidine => 7,8-Dihydroneopterin 3'-triphosphate. 7,8-Dihydroneopterin 3'-triphosphate + H2O <=> 2,5-Diamino-6-(5'-triphosphoryl-3',4'-trihydroxy-2'-oxopentyl)-amino-4-oxopyrimidine (R04639, EC 3.5.4.16). Catalysed by GTP cyclohydrolase IA: 131038540.
5) 7,8-Dihydroneopterin 3'-triphosphate => Dihydroneopterin phosphate. Reaction R04638. No gene is listed for this step.
6) Dihydroneopterin phosphate => 7,8-Dihydroneopterin. Reaction R04621. No gene is listed for this step.
  Alternative to steps 5-6: 7,8-Dihydroneopterin 3'-triphosphate => 7,8-Dihydroneopterin. 7,8-Dihydroneopterin 3'-triphosphate + 3 H2O <=> 7,8-Dihydroneopterin + 3 Orthophosphate (R04620, EC 3.1.3.1). Catalysed by alkaline phosphatase D: 131042706.
7) 7,8-Dihydroneopterin => 6-(Hydroxymethyl)-7,8-dihydropterin. 7,8-Dihydroneopterin <=> Glycolaldehyde + 6-(Hydroxymethyl)-7,8-dihydropterin (R03504, EC 4.1.2.25). Catalysed by 7,8-dihydroneopterin aldolase/epimerase/oxygenase: 131030139.
8) 6-(Hydroxymethyl)-7,8-dihydropterin => 6-Hydroxymethyl-7,8-dihydropterin diphosphate. ATP + 6-(Hydroxymethyl)-7,8-dihydropterin <=> AMP + 6-Hydroxymethyl-7,8-dihydropterin diphosphate (R03503, EC 2.7.6.3). Catalysed by 2-amino-4-hydroxy-6-hydroxymethyldihydropteridine diphosphokinase / dihydropteroate synthase: 131026767.
9) From the product of step 7: 6-(Hydroxymethyl)-7,8-dihydropterin => Dihydropteroate. 6-(Hydroxymethyl)-7,8-dihydropterin + 4-Aminobenzoate <=> Dihydropteroate + H2O (R03066, EC 2.5.1.15). Catalysed by 2-amino-4-hydroxy-6-hydroxymethyldihydropteridine diphosphokinase / dihydropteroate synthase: 131026767.
10) From the product of step 8: 6-Hydroxymethyl-7,8-dihydropterin diphosphate => Dihydropteroate. 6-Hydroxymethyl-7,8-dihydropterin diphosphate + 4-Aminobenzoate <=> Diphosphate + Dihydropteroate (R03067, EC 2.5.1.15). Catalysed by 2-amino-4-hydroxy-6-hydroxymethyldihydropteridine diphosphokinase / dihydropteroate synthase: 131026767.
11) Dihydropteroate => Dihydrofolate. ATP + Dihydropteroate + L-Glutamate <=> ADP + Orthophosphate + Dihydrofolate (R02237, EC 6.3.2.12, 6.3.2.17). Catalysed by folylpolyglutamate synthase: 131074214; dihydrofolate synthase: 131050084.
12) Dihydrofolate <=> Tetrahydrofolate. Tetrahydrofolate + NAD+ <=> Dihydrofolate + NADH + H+ (R00936, EC 1.5.1.3). Catalysed by dihydrofolate reductase: 131873261. Alternatively: Tetrahydrofolate + NADP+ <=> Dihydrofolate + NADPH + H+ (R00939, EC 1.5.1.3). Catalysed by dihydrofolate reductase: 131873261.

## Tocopherol/tocotorienol biosynthesis, homogentisate + phytyl/geranylgeranyl-PP => tocopherol/tocotorienol (module M00112, complete in this genome)
1) Phytyl diphosphate + Homogentisate => 2-Methyl-6-phytylquinol. Phytyl diphosphate + Homogentisate <=> 2-Methyl-6-phytylquinol + Diphosphate + CO2 (R07500, EC 2.5.1.115). Catalysed by homogentisate phytyltransferase / homogentisate geranylgeranyltransferase: 131029613.
2) 2-Methyl-6-phytylquinol => 2,3-Dimethyl-5-phytylquinol. 2-Methyl-6-phytylquinol + S-Adenosyl-L-methionine <=> 2,3-Dimethyl-5-phytylquinol + S-Adenosyl-L-homocysteine (R07501, EC 2.1.1.295). Catalysed by MPBQ/MSBQ methyltransferase: 131028331, 131028332.
3) 2,3-Dimethyl-5-phytylquinol <=> gamma-Tocopherol (R07502, EC 5.5.1.24). Catalysed by tocopherol cyclase: 131028826.
4) gamma-Tocopherol => alpha-Tocopherol. S-Adenosyl-L-methionine + gamma-Tocopherol <=> S-Adenosyl-L-homocysteine + alpha-Tocopherol (R07236, EC 2.1.1.95). Catalysed by tocopherol O-methyltransferase: 131055531.
5) From the product of step 1: 2-Methyl-6-phytylquinol <=> delta-Tocopherol (R07503, EC 5.5.1.24). Catalysed by tocopherol cyclase: 131028826.
6) delta-Tocopherol => beta-Tocopherol. delta-Tocopherol + S-Adenosyl-L-methionine <=> beta-Tocopherol + S-Adenosyl-L-homocysteine (R07504, EC 2.1.1.95). Catalysed by tocopherol O-methyltransferase: 131055531.
7) From the substrate of step 1: Geranylgeranyl diphosphate + Homogentisate => 6-Geranylgeranyl-2-methylbenzene-1,4-diol. Geranylgeranyl diphosphate + Homogentisate <=> Diphosphate + 6-Geranylgeranyl-2-methylbenzene-1,4-diol + CO2 (R10708, EC 2.5.1.116). Catalysed by homogentisate phytyltransferase / homogentisate geranylgeranyltransferase: 131029613.
8) 6-Geranylgeranyl-2-methylbenzene-1,4-diol => 6-Geranylgeranyl-2,3-dimethylbenzene-1,4-diol. S-Adenosyl-L-methionine + 6-Geranylgeranyl-2-methylbenzene-1,4-diol <=> S-Adenosyl-L-homocysteine + 6-Geranylgeranyl-2,3-dimethylbenzene-1,4-diol (R10710, EC 2.1.1.295). Catalysed by MPBQ/MSBQ methyltransferase: 131028331, 131028332.
9) 6-Geranylgeranyl-2,3-dimethylbenzene-1,4-diol => gamma-Tocotrienol. gamma-Tocotrienol <=> 6-Geranylgeranyl-2,3-dimethylbenzene-1,4-diol (R10624, EC 5.5.1.24). Catalysed by tocopherol cyclase: 131028826.
10) gamma-Tocotrienol => alpha-Tocotrienol. S-Adenosyl-L-methionine + gamma-Tocotrienol <=> S-Adenosyl-L-homocysteine + alpha-Tocotrienol (R10491, EC 2.1.1.95). Catalysed by tocopherol O-methyltransferase: 131055531.
11) From the product of step 7: 6-Geranylgeranyl-2-methylbenzene-1,4-diol => delta-Tocotrienol. delta-Tocotrienol <=> 6-Geranylgeranyl-2-methylbenzene-1,4-diol (R10623, EC 5.5.1.24). Catalysed by tocopherol cyclase: 131028826.
12) delta-Tocotrienol => beta-Tocotrienol. S-Adenosyl-L-methionine + delta-Tocotrienol <=> S-Adenosyl-L-homocysteine + beta-Tocotrienol (R10492, EC 2.1.1.95). Catalysed by tocopherol O-methyltransferase: 131055531.

## Thiamine biosynthesis, plants, AIR (+ NAD+) => TMP/thiamine/TPP (module M00897, complete in this genome)
1) Glycine + NAD+ => ADP-5-ethyl-4-methylthiazole-2-carboxylate. NAD+ + Glycine + [Protein]-L-cysteine <=> ADP-5-ethyl-4-methylthiazole-2-carboxylate + Nicotinamide + [Protein]-dehydroalanine + 3 H2O (R10685, EC 2.4.2.60). Catalysed by cysteine-dependent adenosine diphosphate thiazole synthase: 131050356.
2) ADP-5-ethyl-4-methylthiazole-2-carboxylate => 2-(2-Carboxy-4-methylthiazol-5-yl)ethyl phosphate. Reaction R10711. No gene is listed for this step.
3) New starting compound: Aminoimidazole ribotide => 4-Amino-2-methyl-5-(phosphooxymethyl)pyrimidine. Aminoimidazole ribotide + S-Adenosyl-L-methionine <=> 4-Amino-2-methyl-5-(phosphooxymethyl)pyrimidine + 5'-Deoxyadenosine + L-Methionine + Formate + CO (R03472, EC 4.1.99.17). Catalysed by phosphomethylpyrimidine synthase: 131060555.
4) 4-Amino-2-methyl-5-(phosphooxymethyl)pyrimidine => 4-Amino-5-hydroxymethyl-2-methylpyrimidine diphosphate. ATP + 4-Amino-2-methyl-5-(phosphooxymethyl)pyrimidine <=> ADP + 4-Amino-5-hydroxymethyl-2-methylpyrimidine diphosphate (R04509, EC 2.7.4.7). Catalysed by hydroxymethylpyrimidine kinase / phosphomethylpyrimidine kinase / thiamine-phosphate diphosphorylase: 131060882.
5) 4-Amino-5-hydroxymethyl-2-methylpyrimidine diphosphate + 2-(2-Carboxy-4-methylthiazol-5-yl)ethyl phosphate => Thiamin monophosphate. 4-Amino-5-hydroxymethyl-2-methylpyrimidine diphosphate + 2-(2-Carboxy-4-methylthiazol-5-yl)ethyl phosphate <=> Thiamin monophosphate + Diphosphate + CO2 (R10712, EC 2.5.1.3). Catalysed by hydroxymethylpyrimidine kinase / phosphomethylpyrimidine kinase / thiamine-phosphate diphosphorylase: 131060882.
6) Thiamin monophosphate => Thiamine. Thiamin monophosphate + H2O <=> Thiamine + Orthophosphate (R02135, EC 3.1.3.100). Catalysed by thiamine phosphate phosphatase / amino-HMP aminohydrolase: 131060890.
7) Thiamine => Thiamin diphosphate. ATP + Thiamine <=> AMP + Thiamin diphosphate (R00619, EC 2.7.6.2). Catalysed by thiamine pyrophosphokinase: 131041890.

## NAD biosynthesis, aspartate => quinolinate => NAD (module M00115, complete in this genome)
1) L-Aspartate => Iminoaspartate. L-Aspartate + Oxygen <=> Iminoaspartate + Hydrogen peroxide (R00481, EC 1.4.3.16). Catalysed by L-aspartate oxidase: 131079047.
2) Iminoaspartate => Quinolinate. Quinolinate + 2 H2O + Orthophosphate <=> Iminoaspartate + Glycerone phosphate (R04292, EC 2.5.1.72). Catalysed by quinolinate synthase: 131068577.
3) Quinolinate => Nicotinate D-ribonucleotide. Nicotinate D-ribonucleotide + Diphosphate + CO2 <=> Quinolinate + 5-Phospho-alpha-D-ribose 1-diphosphate (R03348, EC 2.4.2.19). Catalysed by nicotinate-nucleotide pyrophosphorylase (carboxylating): 131029381.
4) Nicotinate D-ribonucleotide => Deamino-NAD+. ATP + Nicotinate D-ribonucleotide <=> Diphosphate + Deamino-NAD+ (R03005, EC 2.7.7.1, 2.7.7.18). Catalysed by nicotinamide mononucleotide adenylyltransferase: 131034873.
5) Deamino-NAD+ => NAD+. ATP + Deamino-NAD+ + L-Glutamine + H2O <=> AMP + Diphosphate + NAD+ + L-Glutamate (R00257, EC 6.3.5.1). Catalysed by NAD+ synthase (glutamine-hydrolysing): 131063290.

## Biotin biosynthesis, pimeloyl-ACP/CoA => biotin (module M00123, complete in this genome)
1) Pimeloyl-[acyl-carrier protein] => 8-Amino-7-oxononanoate. Pimeloyl-[acyl-carrier protein] + L-Alanine <=> 8-Amino-7-oxononanoate + Acyl-carrier protein + CO2 (R10124, EC 2.3.1.47). Catalysed by 8-amino-7-oxononanoate synthase: 131061525.
2) New starting compound: Pimeloyl-CoA => 8-Amino-7-oxononanoate. Pimeloyl-CoA + L-Alanine <=> 8-Amino-7-oxononanoate + CoA + CO2 (R03210, EC 2.3.1.47). Catalysed by 8-amino-7-oxononanoate synthase: 131061525.
3) 8-Amino-7-oxononanoate => 7,8-Diaminononanoate. S-Adenosyl-L-methionine + 8-Amino-7-oxononanoate <=> S-Adenosyl-4-methylthio-2-oxobutanoate + 7,8-Diaminononanoate (R03231, EC 2.6.1.62). Catalysed by bifunctional dethiobiotin synthetase / spermidine---8-amino-7-oxononanoate transaminase: 131063774.
4) 7,8-Diaminononanoate => Dethiobiotin. ATP + 7,8-Diaminononanoate + CO2 <=> ADP + Orthophosphate + Dethiobiotin (R03182, EC 6.3.3.3). Catalysed by bifunctional dethiobiotin synthetase / spermidine---8-amino-7-oxononanoate transaminase: 131063774.
5) Dethiobiotin => Biotin. Dethiobiotin + Sulfur donor + 2 S-Adenosyl-L-methionine + 2 e- + 2 H+ <=> Biotin + 2 L-Methionine + 2 5'-Deoxyadenosine (R01078, EC 2.8.1.6). Catalysed by biotin synthase: 131057090.

## Molybdenum cofactor biosynthesis, GTP => molybdenum cofactor (module M00880, complete in this genome)
1) GTP => (8S)-3',8-Cyclo-7,8-dihydroguanosine 5'-triphosphate. GTP + S-Adenosyl-L-methionine + Reduced acceptor <=> (8S)-3',8-Cyclo-7,8-dihydroguanosine 5'-triphosphate + 5'-Deoxyadenosine + L-Methionine + Acceptor (R09394, EC 4.1.99.22). Catalysed by GTP 3',8-cyclase: 131078635.
2) (8S)-3',8-Cyclo-7,8-dihydroguanosine 5'-triphosphate => Precursor Z. (8S)-3',8-Cyclo-7,8-dihydroguanosine 5'-triphosphate + H2O <=> Precursor Z + Diphosphate (R11372, EC 4.6.1.17). Catalysed by cyclic pyranopterin monophosphate synthase: 131060631.
3) Precursor Z => Molybdopterin. Precursor Z + 2 Thiocarboxy-[sulfur-carrier protein] <=> Molybdopterin + 2 Sulfur-carrier protein (R09395, EC 2.8.1.12). Catalysed by molybdopterin synthase catalytic subunit: 131052422.
4) Molybdopterin => Adenylated molybdopterin. ATP + Molybdopterin <=> Diphosphate + Adenylated molybdopterin (R09726, EC 2.7.7.75). Catalysed by gephyrin: 131042433.
5) Adenylated molybdopterin => Molybdoenzyme molybdenum cofactor. Adenylated molybdopterin + Molybdate <=> Molybdoenzyme molybdenum cofactor + AMP + H2O (R09735, EC 2.10.1.1). Catalysed by gephyrin: 131042433.

## Lipoic acid biosynthesis, plants and bacteria, octanoyl-ACP => dihydrolipoyl-E2/H (module M00881, complete in this genome)
1) Octanoyl-[acp] => [Lipoyl-carrier protein E2]-N6-octanoyl-L-lysine. Octanoyl-[acp] + Lipoyl-carrier protein E2 <=> [Lipoyl-carrier protein E2]-N6-octanoyl-L-lysine + Acyl-carrier protein (R12427, EC 2.3.1.181). Catalysed by lipoyl(octanoyl) transferase: 131035060.
2) [Lipoyl-carrier protein E2]-N6-octanoyl-L-lysine => Enzyme N6-(dihydrolipoyl)lysine. [Lipoyl-carrier protein E2]-N6-octanoyl-L-lysine + [Fe-S] cluster scaffold protein carrying a [4Fe-4S]2+ cluster + 2 S-Adenosyl-L-methionine + 2 Reduced [2Fe-2S] ferredoxin + 8 H+ <=> Enzyme N6-(dihydrolipoyl)lysine + [Fe-S] cluster scaffold protein + 2 Hydrogen sulfide + 4 Fe2+ + 2 L-Methionine + 2 5'-Deoxyadenosine + 2 Oxidized [2Fe-2S] ferredoxin (R12423, EC 2.8.1.8). Catalysed by lipoyl synthase: 131063763.
3) From the substrate of step 1: Octanoyl-[acp] => [Glycine cleavage system H]-N6-octanoyl-L-lysine. Octanoyl-[acp] + Glycine cleavage system H <=> [Glycine cleavage system H]-N6-octanoyl-L-lysine + Acyl-carrier protein (R12428, EC 2.3.1.181). Catalysed by lipoyl(octanoyl) transferase: 131035060; lipoyl(octanoyl) transferase 2: 131037372.
4) [Glycine cleavage system H]-N6-octanoyl-L-lysine => Dihydrolipoylprotein. [Glycine cleavage system H]-N6-octanoyl-L-lysine + [Fe-S] cluster scaffold protein carrying a [4Fe-4S]2+ cluster + 2 S-Adenosyl-L-methionine + 2 Reduced [2Fe-2S] ferredoxin + 8 H+ <=> Dihydrolipoylprotein + [Fe-S] cluster scaffold protein + 2 Hydrogen sulfide + 4 Fe2+ + 2 L-Methionine + 2 5'-Deoxyadenosine + 2 Oxidized [2Fe-2S] ferredoxin (R12424, EC 2.8.1.8). Catalysed by lipoyl synthase: 131063763.

## Adenine ribonucleotide biosynthesis, IMP => ADP,ATP (module M00049, complete in this genome)
1) IMP => N6-(1,2-Dicarboxyethyl)-AMP. GTP + IMP + L-Aspartate <=> GDP + Orthophosphate + N6-(1,2-Dicarboxyethyl)-AMP (R01135, EC 6.3.4.4). Catalysed by adenylosuccinate synthase: 131048027.
2) N6-(1,2-Dicarboxyethyl)-AMP => AMP. N6-(1,2-Dicarboxyethyl)-AMP <=> Fumarate + AMP (R01083, EC 4.3.2.2). Catalysed by adenylosuccinate lyase: 131034413.
3) AMP => ADP. ATP + AMP <=> 2 ADP (R00127, EC 2.7.4.3). Catalysed by adenylate kinase: 131049950.
4) ADP => ATP. Reaction R00331. No gene is listed for this step.

## Coenzyme A biosynthesis, pantothenate => CoA (module M00120, complete in this genome)
1) Pantothenate => D-4'-Phosphopantothenate. Reaction R03018. No gene is listed for this step.
2) D-4'-Phosphopantothenate => (R)-4'-Phosphopantothenoyl-L-cysteine. ATP + D-4'-Phosphopantothenate + L-Cysteine <=> AMP + Diphosphate + (R)-4'-Phosphopantothenoyl-L-cysteine (R04230, EC 6.3.2.51). Catalysed by phosphopantothenate---cysteine ligase (ATP): 131055473.
3) (R)-4'-Phosphopantothenoyl-L-cysteine => Pantetheine 4'-phosphate. (R)-4'-Phosphopantothenoyl-L-cysteine <=> Pantetheine 4'-phosphate + CO2 (R03269, EC 4.1.1.36). Catalysed by phosphopantothenoylcysteine decarboxylase: 131079437.
4) Pantetheine 4'-phosphate => Dephospho-CoA. ATP + Pantetheine 4'-phosphate <=> Diphosphate + Dephospho-CoA (R03035, EC 2.7.7.3). Catalysed by pantetheine-phosphate adenylyltransferase: 131874605.
5) Dephospho-CoA => CoA. Reaction R00130. No gene is listed for this step.

## Plastoquinone biosynthesis, homogentisate + solanesyl-PP => plastoquinol (module M00933, complete in this genome)
1) Homogentisate + all-trans-Nonaprenyl diphosphate => 2-Methyl-6-solanyl-1,4-benzoquinol. Homogentisate + all-trans-Nonaprenyl diphosphate <=> 2-Methyl-6-solanyl-1,4-benzoquinol + Diphosphate + CO2 (R08782, EC 2.5.1.117). Catalysed by homogentisate solanesyltransferase: 131060253.
2) 2-Methyl-6-solanyl-1,4-benzoquinol => Plastoquinol-9. S-Adenosyl-L-methionine + 2-Methyl-6-solanyl-1,4-benzoquinol <=> S-Adenosyl-L-homocysteine + Plastoquinol-9 (R10709, EC 2.1.1.295). Catalysed by MPBQ/MSBQ methyltransferase: 131028331, 131028332.

## Riboflavin biosynthesis, plants and bacteria, GTP => riboflavin/FMN/FAD (module M00125, partly present)
1) GTP => 2,5-Diamino-6-(5-phospho-D-ribosylamino)pyrimidin-4(3H)-one. GTP + 4 H2O <=> Formate + 2,5-Diamino-6-(5-phospho-D-ribosylamino)pyrimidin-4(3H)-one + 2 Orthophosphate (R00425, EC 3.5.4.25). Catalysed by 3,4-dihydroxy 2-butanone 4-phosphate synthase / GTP cyclohydrolase II: 131049172, 131049182.
2) 2,5-Diamino-6-(5-phospho-D-ribosylamino)pyrimidin-4(3H)-one => 5-Amino-6-(5'-phosphoribosylamino)uracil. Reaction R03459. No gene is listed for this step.
3) 5-Amino-6-(5'-phosphoribosylamino)uracil => 5-Amino-6-(5'-phospho-D-ribitylamino)uracil. Reaction R03458. No gene is listed for this step.
4) 5-Amino-6-(5'-phospho-D-ribitylamino)uracil => 5-Amino-6-(1-D-ribitylamino)uracil. 5-Amino-6-(5'-phospho-D-ribitylamino)uracil + H2O <=> 5-Amino-6-(1-D-ribitylamino)uracil + Orthophosphate (R07280, EC 3.1.3.104). Catalysed by FMN hydrolase / 5-amino-6-(5-phospho-D-ribitylamino)uracil phosphatase: 131049807; 5-amino-6-(5-phospho-D-ribitylamino)uracil phosphatase: 131049628.
5) New starting compound: D-Ribulose 5-phosphate => L-3,4-Dihydroxybutan-2-one 4-phosphate. D-Ribulose 5-phosphate <=> L-3,4-Dihydroxybutan-2-one 4-phosphate + Formate (R07281, EC 4.1.99.12). Catalysed by 3,4-dihydroxy 2-butanone 4-phosphate synthase / GTP cyclohydrolase II: 131049172, 131049182.
6) 5-Amino-6-(1-D-ribitylamino)uracil + L-3,4-Dihydroxybutan-2-one 4-phosphate => 6,7-Dimethyl-8-(D-ribityl)lumazine. Reaction R04457. No gene is listed for this step.
7) 6,7-Dimethyl-8-(D-ribityl)lumazine => Riboflavin. 2 6,7-Dimethyl-8-(D-ribityl)lumazine <=> Riboflavin + 5-Amino-6-(1-D-ribitylamino)uracil (R00066, EC 2.5.1.9). Catalysed by riboflavin synthase: 131073816.
8) Riboflavin => FMN. Reaction R00549. No gene is listed for this step.
9) FMN => FAD. ATP + FMN <=> Diphosphate + FAD (R00161, EC 2.7.7.2). Catalysed by FAD synthetase: 131031277.

## Ubiquinone biosynthesis, eukaryotes, 4-hydroxybenzoate + polyprenyl-PP => ubiquinone (module M00128, partly present)
1) 4-Hydroxybenzoate + all-trans-Polyprenyl diphosphate => 4-Hydroxy-3-polyprenylbenzoate. Reaction R05000. No gene is listed for this step.
2) 4-Hydroxy-3-polyprenylbenzoate => 3,4-Dihydroxy-5-polyprenylbenzoate. 4-Hydroxy-3-polyprenylbenzoate + 2 Reduced [2Fe-2S] ferredoxin + Oxygen + 2 H+ <=> 3,4-Dihydroxy-5-polyprenylbenzoate + 2 Oxidized [2Fe-2S] ferredoxin + H2O (R08770, EC 1.14.15.45). Catalysed by 4-hydroxy-3-polyprenylbenzoate 5-hydroxylase / 2-methoxy-6-polyprenylphenol 4-hydroxylase: 131060082.
3) 3,4-Dihydroxy-5-polyprenylbenzoate => 3-Methoxy-4-hydroxy-5-polyprenylbenzoate. 3,4-Dihydroxy-5-polyprenylbenzoate + S-Adenosyl-L-methionine <=> 3-Methoxy-4-hydroxy-5-polyprenylbenzoate + S-Adenosyl-L-homocysteine (R08771, EC 2.1.1.114). Catalysed by polyprenyldihydroxybenzoate methyltransferase / 3-demethylubiquinol 3-O-methyltransferase: 131075944.
4) 3-Methoxy-4-hydroxy-5-polyprenylbenzoate => 2-Polyprenyl-6-methoxyphenol. 3-Methoxy-4-hydroxy-5-polyprenylbenzoate <=> 2-Polyprenyl-6-methoxyphenol + CO2 (R08772, EC 4.1.1.130). Catalysed by 4-hydroxy-3-methoxy-5-polyprenylbenzoate decarboxylase: 131031397.
5) 2-Polyprenyl-6-methoxyphenol => 2-Methoxy-6-all-trans-polyprenyl-1,4-benzoquinol. 2-Polyprenyl-6-methoxyphenol + 2 Reduced [2Fe-2S] ferredoxin + Oxygen + 2 H+ <=> 2-Methoxy-6-all-trans-polyprenyl-1,4-benzoquinol + 2 Oxidized [2Fe-2S] ferredoxin + H2O (R13426, EC 1.14.15.46). Catalysed by 4-hydroxy-3-polyprenylbenzoate 5-hydroxylase / 2-methoxy-6-polyprenylphenol 4-hydroxylase: 131060082.
6) 2-Methoxy-6-all-trans-polyprenyl-1,4-benzoquinol => 5-Methoxy-2-methyl-3-(all-trans-polyprenyl)benzene-1,4-diol. S-Adenosyl-L-methionine + 2-Methoxy-6-all-trans-polyprenyl-1,4-benzoquinol <=> S-Adenosyl-L-homocysteine + 5-Methoxy-2-methyl-3-(all-trans-polyprenyl)benzene-1,4-diol (R09737, EC 2.1.1.201). Catalysed by 2-methoxy-6-polyprenyl-1,4-benzoquinol methylase: 131027931.
7) 5-Methoxy-2-methyl-3-(all-trans-polyprenyl)benzene-1,4-diol => 2-Polyprenyl-3-methyl-6-methoxy-1,4-benzoquinone. Reaction R13456. No gene is listed for this step.
8) 2-Polyprenyl-3-methyl-6-methoxy-1,4-benzoquinone => 2-Polyprenyl-3-methyl-5-hydroxy-6-methoxy-1,4-benzoquinone. Reaction R13408. No gene is listed for this step.
9) 2-Polyprenyl-3-methyl-5-hydroxy-6-methoxy-1,4-benzoquinone => Ubiquinone. 2-Polyprenyl-3-methyl-5-hydroxy-6-methoxy-1,4-benzoquinone + S-Adenosyl-L-methionine <=> Ubiquinone + S-Adenosyl-L-homocysteine (R08781, EC 2.1.1.64). Catalysed by polyprenyldihydroxybenzoate methyltransferase / 3-demethylubiquinol 3-O-methyltransferase: 131075944.

## Ascorbate biosynthesis, plants, fructose-6P => ascorbate (module M00114, partly present)
1) D-Fructose 6-phosphate => D-Mannose 6-phosphate. D-Mannose 6-phosphate <=> D-Fructose 6-phosphate (R00772, EC 5.3.1.8). Catalysed by mannose-6-phosphate isomerase: 131042087, 131065567.
2) D-Mannose 6-phosphate <=> D-Mannose 1-phosphate (R01818, EC 5.4.2.8). Catalysed by phosphomannomutase: 131030479, 131052125, 131875099.
3) D-Mannose 1-phosphate => GDP-mannose. Reaction R00885. No gene is listed for this step.
4) GDP-mannose <=> GDP-L-galactose. Reaction R00889. No gene is listed for this step.
5) GDP-L-galactose => beta-L-Galactose 1-phosphate. Reaction R07678. No gene is listed for this step.
6) beta-L-Galactose 1-phosphate => L-Galactose. beta-L-Galactose 1-phosphate + H2O <=> L-Galactose + Orthophosphate (R07674, EC 3.1.3.93). Catalysed by inositol-phosphate phosphatase / L-galactose 1-phosphate phosphatase: 131077724.
7) L-Galactose => L-Galactono-1,4-lactone. L-Galactose + NAD+ <=> L-Galactono-1,4-lactone + NADH + H+ (R07675, EC 1.1.1.316). Catalysed by L-galactose dehydrogenase: 131077623.
8) L-Galactono-1,4-lactone => Ascorbate. L-Galactono-1,4-lactone + 2 Ferricytochrome c <=> Ascorbate + 2 Ferrocytochrome c + 2 H+ (R00640, EC 1.3.2.3). Catalysed by L-galactono-1,4-lactone dehydrogenase: 131062627.

## Siroheme biosynthesis, glutamyl-tRNA => siroheme (module M00846, partly present)
1) L-Glutamyl-tRNA(Glu) => (S)-4-Amino-5-oxopentanoate. Reaction R04109. No gene is listed for this step.
2) (S)-4-Amino-5-oxopentanoate => 5-Aminolevulinate. Reaction R02272. No gene is listed for this step.
3) 5-Aminolevulinate => Porphobilinogen. 2 5-Aminolevulinate <=> Porphobilinogen + 2 H2O (R00036, EC 4.2.1.24). Catalysed by porphobilinogen synthase: 131034004.
4) Porphobilinogen => Hydroxymethylbilane. 4 Porphobilinogen + H2O <=> Hydroxymethylbilane + 4 Ammonia (R00084, EC 2.5.1.61). Catalysed by hydroxymethylbilane synthase: 131063617.
5) Hydroxymethylbilane => Uroporphyrinogen III. Hydroxymethylbilane <=> Uroporphyrinogen III + H2O (R03165, EC 4.2.1.75). Catalysed by uroporphyrinogen-III synthase: 131063011.
6) Uroporphyrinogen III => Precorrin 2. 2 S-Adenosyl-L-methionine + Uroporphyrinogen III <=> 2 S-Adenosyl-L-homocysteine + Precorrin 2 (R03194, EC 2.1.1.107). Catalysed by uroporphyrin-III C-methyltransferase: 131034981.
7) Precorrin 2 => Sirohydrochlorin. Reaction R03947. No gene is listed for this step.
8) Sirohydrochlorin => Siroheme. Reaction R02864. No gene is listed for this step.

## Further reactions
  3-Ketoglutaryl-[acp] methyl ester => 3-Hydroxyglutaryl-[acp] methyl ester. 3-Ketoglutaryl-[acp] methyl ester + NADPH + H+ <=> 3-Hydroxyglutaryl-[acp] methyl ester + NADP+ (R10116, EC 1.1.1.100). Catalysed by 3-oxoacyl-[acyl-carrier protein] reductase: 131044042, 131872238.
  3-Ketopimeloyl-[acp] methyl ester => 3-Hydroxypimeloyl-[acp] methyl ester. 3-Ketopimeloyl-[acp] methyl ester + NADPH + H+ <=> 3-Hydroxypimeloyl-[acp] methyl ester + NADP+ (R10120, EC 1.1.1.100). Catalysed by 3-oxoacyl-[acyl-carrier protein] reductase: 131044042, 131872238.
  L-Kynurenine => 3-Hydroxy-L-kynurenine. L-Kynurenine + Oxygen + NADPH + H+ <=> 3-Hydroxy-L-kynurenine + NADP+ + H2O (R01960, EC 1.14.13.9). Catalysed by kynurenine 3-monooxygenase: 131077759.
  D-Glucose 1-phosphate => UDP-glucose. UTP + D-Glucose 1-phosphate <=> Diphosphate + UDP-glucose (R00289, EC 2.7.7.9). Catalysed by UTP--glucose-1-phosphate uridylyltransferase: 131046367.
  UDP-glucose => UDP-glucuronate. UDP-glucose + H2O + 2 NAD+ <=> UDP-glucuronate + 2 NADH + 2 H+ (R00286, EC 1.1.1.22). Catalysed by UDPglucose 6-dehydrogenase: 131062882.
  L-Gulono-1,4-lactone => Ascorbate. L-Gulono-1,4-lactone + Oxygen <=> Ascorbate + Hydrogen peroxide (R10053, EC 1.1.3.8). Catalysed by L-gulonolactone oxidase: 131055007, 131875858.
  2-Oxo-3-hydroxy-4-phosphobutanoate <=> O-Phospho-4-hydroxy-L-threonine. O-Phospho-4-hydroxy-L-threonine + 2-Oxoglutarate <=> 2-Oxo-3-hydroxy-4-phosphobutanoate + L-Glutamate (R05085, EC 2.6.1.52). Catalysed by phosphoserine aminotransferase: 131072569.
  Pyridoxine phosphate => Pyridoxal phosphate. Pyridoxine phosphate + Oxygen <=> Hydrogen peroxide + Pyridoxal phosphate (R00278, EC 1.4.3.5). Catalysed by pyridoxamine 5'-phosphate oxidase: 131038163.
  L-Glutamine => Carbamoyl phosphate. 2 ATP + L-Glutamine + HCO3- + H2O <=> 2 ADP + Orthophosphate + L-Glutamate + Carbamoyl phosphate (R00575, EC 6.3.5.5). Catalysed by carbamoyl-phosphate synthase large subunit: 131074402; carbamoyl-phosphate synthase small subunit: 131044149.
  (S)-Dihydroorotate => Orotate. (S)-Dihydroorotate + Quinone <=> Orotate + Hydroquinone (R01868, EC 1.3.5.2). Catalysed by dihydroorotate dehydrogenase: 131051235.
  3-Aminopropanal => beta-Alanine. 3-Aminopropanal + NAD+ + H2O <=> beta-Alanine + NADH + H+ (R00904, EC 1.2.1.3). Catalysed by aldehyde dehydrogenase (NAD+): 131033828, 131064384.
  8-Amino-7-(carboxyamino)nonanoate => Dethiobiotin. 8-Amino-7-(carboxyamino)nonanoate + ATP <=> Dethiobiotin + ADP + Orthophosphate (R12934, EC 6.3.3.3). Catalysed by bifunctional dethiobiotin synthetase / spermidine---8-amino-7-oxononanoate transaminase: 131063774.
  UMP <=> UDP. ATP + UMP <=> ADP + UDP (R00158, EC 2.7.4.22). Catalysed by uridylate kinase: 131030609.
  10-Formyltetrahydrofolate => Tetrahydrofolate. Tetrahydrofolate + Formate + ATP <=> ADP + Orthophosphate + 10-Formyltetrahydrofolate (R00943, EC 6.3.4.3). Catalysed by formate--tetrahydrofolate ligase: 131064882.
  L-Glutamate => gamma-L-Glutamyl-L-cysteine. ATP + L-Glutamate + L-Cysteine <=> ADP + Orthophosphate + gamma-L-Glutamyl-L-cysteine (R00894, EC 6.3.2.2). Catalysed by glutamate---cysteine ligase: 131034270.
  D-Ribose 5-phosphate + D-Glyceraldehyde 3-phosphate + L-Glutamine => Pyridoxal phosphate. D-Ribose 5-phosphate + D-Glyceraldehyde 3-phosphate + L-Glutamine <=> Pyridoxal phosphate + L-Glutamate + 3 H2O + Orthophosphate (R10089, EC 4.3.3.6). Catalysed by pyridoxal 5'-phosphate synthase pdxT subunit: 131073106.
  Chorismate => 4-Amino-4-deoxychorismate. Chorismate + L-Glutamine <=> 4-Amino-4-deoxychorismate + L-Glutamate (R01716, EC 2.6.1.85). Catalysed by para-aminobenzoate synthetase: 131060787.
  Heme => Heme O. Heme + H2O + trans,trans-Farnesyl diphosphate <=> Heme O + Diphosphate (R07411, EC 2.5.1.141). Catalysed by heme o synthase: 131051122.
  Heme O => Heme A. Heme O + H2O + 2 Acceptor <=> Heme A + 2 Reduced acceptor (R07412, EC 1.17.99.9). Catalysed by heme a synthase: 131027992.
  GTP => 7,8-Dihydroneopterin 3'-triphosphate. GTP + H2O <=> 7,8-Dihydroneopterin 3'-triphosphate + Formate (R00424, EC 3.5.4.16). Catalysed by GTP cyclohydrolase IA: 131038540.
  4-Methyl-5-(2-phosphooxyethyl)thiazole + 4-Amino-5-hydroxymethyl-2-methylpyrimidine diphosphate => Thiamin monophosphate. 4-Amino-5-hydroxymethyl-2-methylpyrimidine diphosphate + 4-Methyl-5-(2-phosphooxyethyl)thiazole <=> Diphosphate + Thiamin monophosphate (R03223, EC 2.5.1.3). Catalysed by hydroxymethylpyrimidine kinase / phosphomethylpyrimidine kinase / thiamine-phosphate diphosphorylase: 131060882.
  Dihydrofolate <=> Folate. Dihydrofolate + NAD+ <=> Folate + NADH + H+ (R02235, EC 1.5.1.3). Catalysed by dihydrofolate reductase: 131873261.
  Folate => Tetrahydrofolate. Tetrahydrofolate + 2 NAD+ <=> Folate + 2 NADH + 2 H+ (R00937, EC 1.5.1.3). Catalysed by dihydrofolate reductase: 131873261.
  Tetrahydrofolate <=> THF-L-glutamate. ATP + Tetrahydrofolate + L-Glutamate <=> ADP + Orthophosphate + THF-L-glutamate (R00942, EC 6.3.2.17). Catalysed by folylpolyglutamate synthase: 131074214.
  Folate => Tetrahydrofolate. Tetrahydrofolate + 2 NADP+ <=> Folate + 2 NADPH + 2 H+ (R00940, EC 1.5.1.3). Catalysed by dihydrofolate reductase: 131873261.
  Dihydrofolate <=> Folate. Dihydrofolate + NADP+ <=> Folate + NADPH + H+ (R02236, EC 1.5.1.3). Catalysed by dihydrofolate reductase: 131873261.
  4-Amino-5-hydroxymethyl-2-methylpyrimidine => 4-Amino-2-methyl-5-(phosphooxymethyl)pyrimidine. ATP + 4-Amino-5-hydroxymethyl-2-methylpyrimidine <=> ADP + 4-Amino-2-methyl-5-(phosphooxymethyl)pyrimidine (R03471, EC 2.7.1.49). Catalysed by hydroxymethylpyrimidine kinase / phosphomethylpyrimidine kinase / thiamine-phosphate diphosphorylase: 131060882.
  5-(2-Hydroxyethyl)-4-methylthiazole => 4-Methyl-5-(2-phosphooxyethyl)thiazole. ATP + 5-(2-Hydroxyethyl)-4-methylthiazole <=> ADP + 4-Methyl-5-(2-phosphooxyethyl)thiazole (R04448, EC 2.7.1.50). Catalysed by hydroxyethylthiazole kinase: 131053697.
  Pyridoxal <=> Pyridoxal phosphate. ATP + Pyridoxal <=> ADP + Pyridoxal phosphate (R00174, EC 2.7.1.35). Catalysed by pyridoxine kinase: 131070748.
  Nicotinamide => Nicotinate. Nicotinamide + H2O <=> Nicotinate + Ammonia (R01268, EC 3.5.1.19). Catalysed by nicotinamidase: 131052390.
  Pyridoxine <=> Pyridoxine phosphate. ATP + Pyridoxine <=> ADP + Pyridoxine phosphate (R01909, EC 2.7.1.35). Catalysed by pyridoxine kinase: 131070748.
  L-Cysteine => [Enzyme]-S-sulfanylcysteine. [Enzyme]-cysteine + L-Cysteine <=> [Enzyme]-S-sulfanylcysteine + L-Alanine (R07460, EC 2.8.1.7). Catalysed by cysteine desulfurase: 131046342.
  7,8-Dihydrobiopterin => Tetrahydrobiopterin. Tetrahydrobiopterin + NADP+ <=> 7,8-Dihydrobiopterin + NADPH + H+ (R11765, EC 1.5.1.3). Catalysed by dihydrofolate reductase: 131873261.
  THF-polyglutamate <=> THF-polyglutamate. ATP + THF-polyglutamate(n) + L-Glutamate <=> ADP + Orthophosphate + THF-polyglutamate(n+1) (R04241, EC 6.3.2.17). Catalysed by folylpolyglutamate synthase: 131074214.

## Modules complete in this genome
  Tocopherol/tocotorienol biosynthesis, homogentisate + phytyl/geranylgeranyl-PP => tocopherol/tocotorienol (M00112)
  Tetrahydrofolate biosynthesis, GTP => THF (M00126)
  Adenine ribonucleotide biosynthesis, IMP => ADP,ATP (M00049)
  NAD biosynthesis, aspartate => quinolinate => NAD (M00115)
  Coenzyme A biosynthesis, pantothenate => CoA (M00120)
  Heme biosynthesis, plants and bacteria, glutamate => heme (M00121)
  Biotin biosynthesis, pimeloyl-ACP/CoA => biotin (M00123)
  Lipoic acid biosynthesis, plants and bacteria, octanoyl-ACP => dihydrolipoyl-E2/H (M00881)
  Lipoic acid biosynthesis, eukaryotes, octanoyl-ACP => dihydrolipoyl-H (M00882)
  Molybdenum cofactor biosynthesis, GTP => molybdenum cofactor (M00880)
  Phylloquinone biosynthesis, chorismate (+ phytyl-PP) => phylloquinol (M00932)
  Plastoquinone biosynthesis, homogentisate + solanesyl-PP => plastoquinol (M00933)
  Thiamine biosynthesis, plants, AIR (+ NAD+) => TMP/thiamine/TPP (M00897)
